One subsystem of SRR9219824.asm1 (Gibbons-Lab/2021_microbiome_course_data), a genome-scale metabolic model of an organism or community that the file does not name: 6 reactions and 3 genes.
The model file names no subsystems; reactions are grouped by the subsystem or pathway that their identifiers have in BiGG, VMH, KEGG or MetaCyc, so a group may be only a fragment of its pathway.

1. CELBt2
   Cellobiose [extracellular space] + H+ [extracellular space] → Cellobiose [cytosol] + H+ [cytosol]
   Genes: k141_11_8

2. 2-dehydro-3-deoxy-D-gluconate transport via proton symport, reversible
   2-Dehydro-3-deoxy-D-gluconate [extracellular space] + H+ [extracellular space] → 2-Dehydro-3-deoxy-D-gluconate [cytosol] + H+ [cytosol]

3. GALt2_3
   Beta D-Galactose [extracellular space] + H+ [extracellular space] → Beta D-Galactose [cytosol] + H+ [cytosol]
   Genes: k141_11_8

4. GLCAt2
   Alpha D-glucose [extracellular space] + H+ [extracellular space] → Alpha D-glucose [cytosol] + H+ [cytosol]
   Genes: k141_11_8

5. D sorbitol transport in via proton symport
   H+ [extracellular space] + D-Sorbitol [extracellular space] → H+ [cytosol] + D-Sorbitol [cytosol]
   Genes: k141_11_8 or k141_17_43

6. XANt3
   Uracil [extracellular space] + Xanthine [extracellular space] → Uracil [cytosol] + Xanthine [cytosol]
   Genes: k141_43_213

Subsystem: Secondary transporters